Glucosinolate biosynthesis in an organism or community that the file does not name
Subsystem of Model Exported from COBRA Toolbox (emilpaulitz/PCM), a genome-scale metabolic model of an organism or community that the file does not name. It holds 6 reactions and 1 gene.

1. L-Leucine:2-oxoglutarate aminotransferase, EC 2.6.1.42
   alpha-Ketoglutarate, 2-Oxoglutarate + L-Leucine + 0.0860859 prot_G00907 -> Glutamate + 4-Methyl-2-oxopentanoate  (chloroplast)
   Genes: ATN13_3G45390
   Rhea 18321, 18322; KEGG R01090; MetaNetX MNXR192685

2. L-Leucine:2-oxoglutarate aminotransferase (reversible), EC 2.6.1.42
   Glutamate + 4-Methyl-2-oxopentanoate + 0.148806 prot_G00907 -> alpha-Ketoglutarate, 2-Oxoglutarate + L-Leucine  (chloroplast)
   Genes: ATN13_3G45390
   Rhea 18321, 18322; KEGG R01090; MetaNetX MNXR192685

3. L-Valine:2-oxoglutarate aminotransferase, EC 2.6.1.42
   alpha-Ketoglutarate, 2-Oxoglutarate + L-Valine + 0.0846861 prot_G00907 -> Glutamate + 3-Methyl-2-oxobutanoate  (chloroplast)
   Genes: ATN13_3G45390
   Rhea 24813, 24814; KEGG R01214; MetaNetX MNXR96230

4. L-Valine:2-oxoglutarate aminotransferase (reversible), EC 2.6.1.42
   Glutamate + 3-Methyl-2-oxobutanoate + 0.0598643 prot_G00907 -> alpha-Ketoglutarate, 2-Oxoglutarate + L-Valine  (chloroplast)
   Genes: ATN13_3G45390
   Rhea 24813, 24814; KEGG R01214; MetaNetX MNXR96230

5. L-Isoleucine:2-oxoglutarate aminotransferase, EC 2.6.1.42
   alpha-Ketoglutarate, 2-Oxoglutarate + H+, proton + L-Isoleucine + 0.0598643 prot_G00907 -> Glutamate + (S)-3-Methyl-2-oxopentanoic acid  (chloroplast)
   Genes: ATN13_3G45390
   Rhea 24801, 24802; KEGG R02199; MetaNetX MNXR198610

6. L-Isoleucine:2-oxoglutarate aminotransferase (reversible), EC 2.6.1.42
   Glutamate + (S)-3-Methyl-2-oxopentanoic acid + 0.0598643 prot_G00907 -> alpha-Ketoglutarate, 2-Oxoglutarate + H+, proton + L-Isoleucine  (chloroplast)
   Genes: ATN13_3G45390
   Rhea 24801, 24802; KEGG R02199; MetaNetX MNXR198610